# Degradation of aromatic compounds - Allostella vacuolata
KEGG pathway svc01220
Organism: Allostella vacuolata (Prokaryotes > Bacteria > Alphaproteobacteria > Allostella)
Genes are placed on KEGG's reference pathway by orthology. The organism may not use every step.
Class: Pathway map

Microorganisms are known to be capable of degrading diverse chemical substances including man-made chemicals in the environment that are mostly aromatic compounds. This diagram illustrates combination patterns of reaction modules for biodegradation of aromatic compounds, consisting of three main types of ring dihydroxylation modules, followed by meta- or ortho-cleavage modules, together with an optional preprocessing module for converting methyl group to carboxyl group on the aromatic ring.

## Catechol ortho-cleavage, catechol => 3-oxoadipate (module M00568, partly present)
1) Catechol => cis,cis-Muconate. Reaction R00817. No gene is listed for this step.
2) cis,cis-Muconate <=> (S)-5-Oxo-2,5-dihydrofuran-2-acetate (R06989, EC 5.5.1.1). Catalysed by muconate cycloisomerase: STVA_06510.
3) (S)-5-Oxo-2,5-dihydrofuran-2-acetate => 2-Oxo-2,3-dihydrofuran-5-acetate. Reaction R06990. No gene is listed for this step.
4) 2-Oxo-2,3-dihydrofuran-5-acetate => 3-Oxoadipate. 2-Oxo-2,3-dihydrofuran-5-acetate + H2O <=> 3-Oxoadipate (R02991, EC 3.1.1.24). Catalysed by 3-oxoadipate enol-lactonase: pcaD (STVA_21920).

## Further reactions
Catechol => 2-Hydroxymuconate semialdehyde. Catechol + Oxygen <=> 2-Hydroxymuconate semialdehyde (R00816, EC 1.13.11.2). Catalysed by catechol 2,3-dioxygenase: STVA_42970.
2-Hydroxymuconate <=> gamma-Oxalocrotonate (R03966, EC 5.3.2.6). Catalysed by 4-oxalocrotonate tautomerase: STVA_26430, STVA_44830.
2-Hydroxy-2,4-pentadienoate => 4-Hydroxy-2-oxopentanoate. 2-Hydroxy-2,4-pentadienoate + H2O <=> 4-Hydroxy-2-oxopentanoate (R02601, EC 4.2.1.80). Catalysed by 2-keto-4-pentenoate hydratase: STVA_24960, STVA_30170, STVA_45790.
4-Methylcatechol => 2-Hydroxy-5-methyl-cis,cis-muconic semialdehyde. 4-Methylcatechol + Oxygen <=> 2-Hydroxy-5-methyl-cis,cis-muconic semialdehyde (R05295, EC 1.13.11.2). Catalysed by catechol 2,3-dioxygenase: STVA_42970.
2-Hydroxy-5-methyl-cis,cis-muconate <=> 2-Oxo-5-methyl-cis-muconate (R05389, EC 5.3.2.6). Catalysed by 4-oxalocrotonate tautomerase: STVA_26430, STVA_44830.
2-Hydroxycyclohexane-1-carbonyl-CoA => 2-Oxocyclohexane-1-carbonyl-CoA. 2-Hydroxycyclohexane-1-carbonyl-CoA + NAD+ <=> 2-Oxocyclohexane-1-carbonyl-CoA + NADH + H+ (R05582, EC 1.1.1.-). Catalysed by 2-hydroxycyclohexanecarboxyl-CoA dehydrogenase: STVA_16900.
3-Methyl-cis,cis-hexadienedioate <=> 3-Methylmuconolactone (R09229, EC 5.5.1.1). Catalysed by muconate cycloisomerase: STVA_06510.
3,4-Dihydroxybenzoate => 3-Carboxy-cis,cis-muconate. 3,4-Dihydroxybenzoate + Oxygen <=> 3-Carboxy-cis,cis-muconate (R01631, EC 1.13.11.3). Catalysed by protocatechuate 3,4-dioxygenase, alpha subunit: pcaG (STVA_49160); protocatechuate 3,4-dioxygenase, beta subunit: pcaH (STVA_49170), pcxB (STVA_51600).
3-Carboxy-cis,cis-muconate => 2-Carboxy-2,5-dihydro-5-oxofuran-2-acetate. 2-Carboxy-2,5-dihydro-5-oxofuran-2-acetate <=> 3-Carboxy-cis,cis-muconate (R03307, EC 5.5.1.2). Catalysed by 3-carboxy-cis,cis-muconate cycloisomerase: pcaB (STVA_27760).
2-Carboxy-2,5-dihydro-5-oxofuran-2-acetate => 2-Oxo-2,3-dihydrofuran-5-acetate. 2-Carboxy-2,5-dihydro-5-oxofuran-2-acetate <=> 2-Oxo-2,3-dihydrofuran-5-acetate + CO2 (R03470, EC 4.1.1.44). Catalysed by 4-carboxymuconolactone decarboxylase: pcaC_1 (STVA_00690), pcaC_2 (STVA_05500), pcaC_3 (STVA_46380).
4-Hydroxybenzoate => 3,4-Dihydroxybenzoate. 4-Hydroxybenzoate + Oxygen + NADPH + H+ <=> 3,4-Dihydroxybenzoate + NADP+ + H2O (R01298, EC 1.14.13.2). Catalysed by p-hydroxybenzoate 3-monooxygenase: pobA (STVA_42980).
2,3-Dihydroxytoluene => 2-Hydroxy-6-keto-2,4-heptadienoate. 2,3-Dihydroxytoluene + Oxygen <=> 2-Hydroxy-6-keto-2,4-heptadienoate (R04089, EC 1.13.11.2). Catalysed by catechol 2,3-dioxygenase: STVA_42970.
Phenol => 4-Hydroxybenzoate. 4-Hydroxybenzoate <=> Phenol + CO2 (R01238, EC 4.1.1.61). Catalysed by flavin prenyltransferase: ubiX (STVA_41170).
Cyclohexanone => epsilon-Caprolactone. Cyclohexanone + Oxygen + NADPH + H+ <=> epsilon-Caprolactone + NADP+ + H2O (R02231, EC 1.14.13.22). Catalysed by cyclohexanone monooxygenase: STVA_38440.
epsilon-Caprolactone => 6-Hydroxyhexanoic acid. epsilon-Caprolactone + H2O <=> 6-Hydroxyhexanoic acid (R03751, EC 3.1.1.17). Catalysed by gluconolactonase: STVA_00890, STVA_03940, STVA_25200, STVA_26440, STVA_31570, STVA_33240.
3-Vinylcatechol => 2-Hydroxy-6-oxoocta-2,4,7-trienoate. 3-Vinylcatechol + Oxygen <=> 2-Hydroxy-6-oxoocta-2,4,7-trienoate (R05404, EC 1.13.11.2). Catalysed by catechol 2,3-dioxygenase: STVA_42970.
2,4-Dichlorophenoxyacetate => 2,4-Dichlorophenol. 2,4-Dichlorophenoxyacetate + 2-Oxoglutarate + Oxygen <=> 2,4-Dichlorophenol + Glyoxylate + Succinate + CO2 (R05419, EC 1.14.11.-). Catalysed by 2,4-dichlorophenoxyacetate dioxygenase: tfdA_1 (STVA_09950), tfdA_2 (STVA_18050), tfdA_3 (STVA_25650).
4-Chlorophenoxyacetate => 4-Chlorophenol. 4-Chlorophenoxyacetate + 2-Oxoglutarate + Oxygen <=> 4-Chlorophenol + Glyoxylate + Succinate + CO2 (R05493, EC 1.14.11.-). Catalysed by 2,4-dichlorophenoxyacetate dioxygenase: tfdA_1, tfdA_2, tfdA_3.
1-Hydroxymethylnaphthalene => 1-Naphthaldehyde. 1-Hydroxymethylnaphthalene + NAD+ <=> 1-Naphthaldehyde + NADH + H+ (R06917, EC 1.1.1.1). Catalysed by S-(hydroxymethyl)glutathione dehydrogenase / alcohol dehydrogenase: STVA_20900, STVA_26020; alcohol dehydrogenase, propanol-preferring: STVA_19270.
(2-Naphthyl)methanol => 2-Naphthaldehyde. (2-Naphthyl)methanol + NAD+ <=> 2-Naphthaldehyde + NADH + H+ (R06927, EC 1.1.1.1). Catalysed by S-(hydroxymethyl)glutathione dehydrogenase / alcohol dehydrogenase: STVA_20900, STVA_26020; alcohol dehydrogenase, propanol-preferring: STVA_19270.
